Folate biosynthesis in Cyanothece sp. (strain PCC 7822)
Subsystem of Path2Models BMID000000140471, a genome-scale metabolic model of Cyanothece sp. (strain PCC 7822). It holds 22 reactions and 25 genes.
The model assigns no subsystems; reactions are grouped by the KEGG pathway of their KEGG reaction, so a group may be only a fragment of its pathway. Arrows are two-way because the pipeline did not curate directions.

1. 7,8-dihydropteroate:L-glutamate ligase (ADP-forming), EC 6.3.2.12, 6.3.2.17
   H(+) + dihydrofolate(2-) + ADP + phosphate <-> ATP + L-glutamate + 7,8-dihydropteroate  (intracellular)
   Genes: Cyan7822_2334 or MetaCyc_GJAC_2362_MONOMER
   KEGG R02237

2. 2-amino-4-hydroxy-6-hydroxymethyl-7,8-dihydropteridine-diphosphate:4-aminobenzoate 2-amino-4-hydroxydihydropteridine-6-methenyltransferase, EC 2.5.1.15
   2-Amino-4-hydroxy-6-hydroxymethyl-7,8-dihydropteridine diphosphate + 4-aminobenzoate <-> diphosphate(3-) + 7,8-dihydropteroate  (intracellular)
   Genes: Cyan7822_1609 or MetaCyc_GJAC_1635_MONOMER
   KEGG R03067

3. 2-amino-4-hydroxy-6-hydroxymethyl-7,8-dihydropteridine:4-aminobenzoate 2-amino-4-hydroxydihydropteridine-6-methenyltransferase, EC 2.5.1.15
   H2O + 7,8-dihydropteroate <-> 4-aminobenzoate + 2-amino-6-(hydroxymethyl)-7,8-dihydropteridin-4-ol  (intracellular)
   Genes: Cyan7822_1609
   KEGG R03066

4. ATP:2-amino-4-hydroxy-6-hydroxymethyl-7,8-dihydropteridine 6'-pyrophosphotransferase, EC 2.7.6.3
   H(+) + 2-Amino-4-hydroxy-6-hydroxymethyl-7,8-dihydropteridine diphosphate + AMP <-> ATP + 2-amino-6-(hydroxymethyl)-7,8-dihydropteridin-4-ol  (intracellular)
   Genes: Cyan7822_1542 or MetaCyc_GJAC_1567_MONOMER
   KEGG R03503

5. 2-amino-4-hydroxy-6-(D-erythro-1,2,3-trihydroxypropyl)-7,8-dihydropteridine glycolaldehyde-lyase, EC 4.1.2.25
   7,8-dihydroneopterin <-> glycolaldehyde + 2-amino-6-(hydroxymethyl)-7,8-dihydropteridin-4-ol  (intracellular)
   Genes: Cyan7822_2863 or MetaCyc_GJAC_2899_MONOMER
   KEGG R03504

6. 4-amino-4-deoxychorismate pyruvate-lyase, EC 4.1.3.38
   H(+) + pyruvate + 4-aminobenzoate <-> 4-amino-4-deoxychorismate(1-)  (intracellular)
   Genes: Cyan7822_5011
   KEGG R05553

7. chorismate:L-glutamine aminotransferase, EC 2.6.1.85
   chorismate(2-) + L-glutamine zwitterion <-> 4-amino-4-deoxychorismate(1-) + L-glutamate  (intracellular)
   Genes: MetaCyc_GJAC_997_MONOMER or MetaCyc_GJAC_3238_MONOMER or MetaCyc_GJAC_3686_MONOMER or MetaCyc_GJAC_4324_MONOMER
   KEGG R01716

8. Tetrahydrofolyl-[Glu](n):L-glutamate gamma-ligase (ADP-forming), EC 6.3.2.17
   Tetrahydrofolyl-[Glu](n) + ATP + L-glutamate <-> Tetrahydrofolyl-[Glu](n) + ADP + phosphate  (intracellular)
   Genes: Cyan7822_2334
   KEGG R04241

9. Tetrahydrofolate:L-glutamate gamma-ligase (ADP-forming), EC 6.3.2.17
   ATP + (6S)-5,6,7,8-tetrahydrofolate + L-glutamate <-> a tetrahydrofolate-glutamate + ADP + phosphate  (intracellular)
   Genes: Cyan7822_2334
   KEGG R00942

10. GTP 8,9-lyase (cyclic pyranopterin monophosphate-forming), EC 4.1.99.18
   H2O + GTP <-> diphosphate(3-) + cyclic pyranopterin monophosphate hydrate  (intracellular)
   Genes: Cyan7822_4235 or Cyan7822_4559
   KEGG R09394

11. R09395
   cyclic pyranopterin monophosphate hydrate + 2 a sulfur acceptor <-> Molybdopterin  (intracellular)
   Genes: Cyan7822_0832 or Cyan7822_5202
   KEGG R09395

12. R04638, EC 3.6.1.-, 3.6.1.n4
   H2O + 7,8-dihydroneopterin 3'-triphosphate(4-) <-> H(+) + diphosphate(3-) + 7,8-dihydroneopterin 3'-phosphate(2-)  (intracellular)
   KEGG R04638

13. R04621, EC 3.6.1.-
   phosphate + 7,8-dihydroneopterin <-> 7,8-dihydroneopterin 3'-phosphate(2-) + H2O  (intracellular)
   KEGG R04621

14. GTP 8,9-hydrolase, EC 3.5.4.16
   H(+) + H2O + GTP <-> Formamidopyrimidine nucleoside triphosphate  (intracellular)
   Genes: Cyan7822_5589
   KEGG R00428

15. formamidopyrimidine nucleoside triphosphate amidohydrolase, EC 3.5.4.16
   H2O + Formamidopyrimidine nucleoside triphosphate <-> 2 H(+) + formate + triaminopyrimidine triphosphate  (intracellular)
   Genes: Cyan7822_5589
   KEGG R05046

16. 2,5-Diaminopyrimidine nucleoside triphosphate mutase, EC 3.5.4.16
   H(+) + triaminopyrimidine triphosphate <-> 2,5-Diamino-6-(5'-triphosphoryl-3',4'-trihydroxy-2'-oxopentyl)- amino-4-oxopyrimidine  (intracellular)
   Genes: Cyan7822_5589
   KEGG R05048

17. 2-Amino-4-hydroxy-6-(erythro-1,2,3-trihydroxypropyl) dihydropteridine triphosphate hydrolase, EC 3.5.4.16
   H(+) + H2O + 7,8-dihydroneopterin 3'-triphosphate(4-) <-> 2,5-Diamino-6-(5'-triphosphoryl-3',4'-trihydroxy-2'-oxopentyl)- amino-4-oxopyrimidine  (intracellular)
   Genes: Cyan7822_5589
   KEGG R04639

18. 7-carboxy-7-carbaguanine:ammonia ligase (ADP-forming), EC 6.3.4.20
   H(+) + H2O + 7-cyano-7-deazaguanine + ADP + phosphate <-> NH4(+) + ATP + 7-carboxy-7-deazaguanine  (intracellular)
   Genes: Cyan7822_0242
   KEGG R09978

19. 7-aminomethyl-7-carbaguanine:NADP+ oxidoreductase, EC 1.7.1.13
   3 H(+) + 7-cyano-7-deazaguanine + 2 NADPH <-> 7-ammoniomethyl-7-deazaguanine + 2 NADP(+)  (intracellular)
   Genes: Cyan7822_1756 or MetaCyc_GJAC_1782_MONOMER
   KEGG R07605

20. 5,6,7,8-tetrahydrofolate:NADP+ oxidoreductase, EC 1.5.1.3
   H(+) + dihydrofolate(2-) + NADPH <-> NADP(+) + (6S)-5,6,7,8-tetrahydrofolate  (intracellular)
   KEGG R00939

21. 2-amino-4-hydroxy-6-(erythro-1,2,3-trihydroxypropyl) dihydropteridine triphosphate lyase, EC 4.2.3.12
   H(+) + triphosphate(4-) + 6-pyruvoyl-5,6,7,8-tetrahydropterin <-> H(+) + 7,8-dihydroneopterin 3'-triphosphate(4-)  (intracellular)
   Genes: Cyan7822_1992 or Cyan7822_4179 or MetaCyc_GJAC_2019_MONOMER or MetaCyc_GJAC_4223_MONOMER
   KEGG R04286

22. 7,8-dihydroneopterin 3'-triphosphate acetaldehyde-lyase (6-carboxy-5,6,7,8-tetrahydropterin and triphosphate-forming), EC 4.1.2.50
   H(+) + H2O + 7,8-dihydroneopterin 3'-triphosphate(4-) <-> 2 H(+) + 6-carboxy-5,6,7,8-tetrahydropterin + triphosphate(4-) + acetaldehyde  (intracellular)
   Genes: Cyan7822_1992 or Cyan7822_4179
   KEGG R09959